formaldehyde assimilation II (assimilatory RuMP Cycle) in Isoalcanivorax pacificus
Subsystem of Alcanivorax-pacificus (paromita98/RECONSTRUCTION-OF-GENOME-SCALE-METABOLIC-MODEL), a genome-scale metabolic model of Isoalcanivorax pacificus. It holds 34 reactions and 4 genes.

1. D-Fructose 1-phosphate D-glyceraldehyde-3-phosphate-lyase, EC 4.1.2.13, 4.1.2.7
   D-fructose-1-phosphate ⇌ Glycerone-phosphate + D-Glyceraldehyde  (cytosol)

2. D-fructose-1,6-bisphosphate D-glyceraldehyde-3-phosphate-lyase (glycerone-phosphate-forming), EC 4.1.2.13, 4.1.2.7
   D-fructose-1,6-bisphosphate ⇌ Glycerone-phosphate + Glyceraldehyde3-phosphate  (cytosol)

3. Sedoheptulose 1,7-bisphosphate D-glyceraldehyde-3-phosphate-lyase, EC 4.1.2.13, 4.1.2.7
   Sedoheptulose 1,7-bisphosphate ⇌ Glycerone-phosphate + D-Erythrose4-phosphate  (cytosol)

4. beta-D-fructose-1,6-bisphosphate D-glyceraldehyde-3-phosphate-lyase (glycerone-phosphate-forming), EC 4.1.2.13, 4.1.2.7
   1,6-di-O-phosphonato-beta-D-fructofuranose ⇌ Glycerone-phosphate + Glyceraldehyde3-phosphate  (cytosol)

5. D-Fructose 6-phosphate:D-glyceraldehyde-3-phosphate glycolaldehyde transferase, EC 2.2.1.1
   D-fructose-6-phosphate + Glyceraldehyde3-phosphate ⇌ D-Xylulose5-phosphate + D-Erythrose4-phosphate  (cytosol)
   Genes: NZ_CP004387_1_176378_178381

6. D-Ribulose-5-phosphate 3-epimerase, EC 5.1.3.1
   D-Ribulose5-phosphate ⇌ D-Xylulose5-phosphate  (cytosol)
   Genes: NZ_CP004387_1_3340496_3339825

7. Sedoheptulose-7-phosphate:D-glyceraldehyde-3-phosphate glycolaldehyde transferase, EC 2.2.1.1
   Glyceraldehyde3-phosphate + Sedoheptulose7-phosphate ⇌ ribose-5-phosphate + D-Xylulose5-phosphate  (cytosol)
   Genes: NZ_CP004387_1_176378_178381

8. D-ribose-5-phosphate aldose-ketose-isomerase, EC 5.3.1.6
   ribose-5-phosphate ⇌ D-Ribulose5-phosphate  (cytosol)
   Genes: NZ_CP004387_1_192846_192196

9. D-ribose-5-phosphate aldose-ketose-isomerase, EC 5.3.1.6
   alpha-D-Ribose 5-phosphate ⇌ D-Ribulose5-phosphate  (cytosol)
   Genes: NZ_CP004387_1_192846_192196

10. sedoheptulose-7-phosphate:D-glyceraldehyde-3-phosphate glycolaldehydetransferase, EC 2.2.1.1
   ribose-5-phosphate + Aminofructose 6-phosphate ⇌ Sedoheptulose7-phosphate + Iminoerythrose 4-phosphate  (cytosol)
   Genes: NZ_CP004387_1_176378_178381

11. sedoheptulose-7-phosphate:D-glyceraldehyde-3-phosphate glyceronetransferase, EC 2.2.1.2
   Glyceraldehyde3-phosphate + Sedoheptulose7-phosphate ⇌ D-fructose-6-phosphate + D-Erythrose4-phosphate  (cytosol)
   Genes: NZ_CP004387_1_1761824_1760889

12. ATP:D-fructose-6-phosphate 1-phosphotransferase, EC 2.7.1.11
   ATP + D-fructose-6-phosphate → H+ + ADP + D-fructose-1,6-bisphosphate  (cytosol)

13. CTP:D-fructose-6-phosphate 1-phosphotransferase, EC 2.7.1.11
   CTP + D-fructose-6-phosphate → H+ + CDP + D-fructose-1,6-bisphosphate  (cytosol)

14. UTP:D-fructose-6-phosphate 1-phosphotransferase, EC 2.7.1.11
   UTP + D-fructose-6-phosphate → H+ + UDP + D-fructose-1,6-bisphosphate  (cytosol)

15. ITP:D-fructose-6-phosphate 1-phosphotransferase, EC 2.7.1.11
   ITP + D-fructose-6-phosphate → H+ + IDP + D-fructose-1,6-bisphosphate  (cytosol)

16. beta-D-Fructose 6-phosphate:D-glyceraldehyde-3-phosphate glycolaldehyde transferase, EC 2.2.1.1
   Glyceraldehyde3-phosphate + 6-O-phosphonato-beta-D-fructofuranose ⇌ D-Xylulose5-phosphate + D-Erythrose4-phosphate  (cytosol)
   Genes: NZ_CP004387_1_176378_178381

17. D-xylulose-5-phosphate:thiamin diphosphate glycolaldehydetransferase, EC 2.2.1.1
   TPP + D-Xylulose5-phosphate ⇌ Glyceraldehyde3-phosphate + 2-(1,2-Dihydroxyethyl)-TPP  (cytosol)
   Genes: NZ_CP004387_1_176378_178381

18. Sedoheptulose-7-phosphate:D-glyceraldehyde-3-phosphate glycolaldehyde transferase, EC 2.2.1.1
   Glyceraldehyde3-phosphate + Sedoheptulose7-phosphate ⇌ D-Xylulose5-phosphate + alpha-D-Ribose 5-phosphate  (cytosol)
   Genes: NZ_CP004387_1_176378_178381

19. sedoheptulose-7-phosphate:D-glyceraldehyde-3-phosphate glycolaldehydetransferase, EC 2.2.1.1
   Aminofructose 6-phosphate + alpha-D-Ribose 5-phosphate ⇌ Sedoheptulose7-phosphate + Iminoerythrose 4-phosphate  (cytosol)
   Genes: NZ_CP004387_1_176378_178381

20. ATP:Sedoheptulose 7-phosphate 1-phosphotransferase, EC 2.7.1.11
   ATP + Sedoheptulose7-phosphate → H+ + ADP + Sedoheptulose 1,7-bisphosphate  (cytosol)

21. CTP:Sedoheptulose 7-phosphate 1-phosphotransferase, EC 2.7.1.11
   CTP + Sedoheptulose7-phosphate → H+ + CDP + Sedoheptulose 1,7-bisphosphate  (cytosol)

22. UTP:Sedoheptulose 7-phosphate 1-phosphotransferase, EC 2.7.1.11
   UTP + Sedoheptulose7-phosphate → H+ + UDP + Sedoheptulose 1,7-bisphosphate  (cytosol)

23. ITP:Sedoheptulose 7-phosphate 1-phosphotransferase, EC 2.7.1.11
   ITP + Sedoheptulose7-phosphate → H+ + IDP + Sedoheptulose 1,7-bisphosphate  (cytosol)

24. D-Sedoheptulose-7-phosphate:thiamin diphosphate glycolaldehydetransferase, EC 2.2.1.1
   TPP + Sedoheptulose7-phosphate ⇌ ribose-5-phosphate + 2-(1,2-Dihydroxyethyl)-TPP  (cytosol)
   Genes: NZ_CP004387_1_176378_178381

25. D-Sedoheptulose-7-phosphate:thiamin diphosphate glycolaldehydetransferase, EC 2.2.1.1
   TPP + Sedoheptulose7-phosphate ⇌ 2-(1,2-Dihydroxyethyl)-TPP + alpha-D-Ribose 5-phosphate  (cytosol)
   Genes: NZ_CP004387_1_176378_178381

26. ATP:D-tagatose-6-phosphate 1-phosphotransferase, EC 2.7.1.11
   ATP + D-Tagatose 6-phosphate → H+ + ADP + D-Tagatose 1,6-biphosphate  (cytosol)

27. CTP:D-Tagatose 6-phosphate 1-phosphotransferase, EC 2.7.1.11
   CTP + D-Tagatose 6-phosphate → H+ + CDP + D-Tagatose 1,6-biphosphate  (cytosol)

28. UTP:D-Tagatose 6-phosphate 1-phosphotransferase, EC 2.7.1.11
   UTP + D-Tagatose 6-phosphate → H+ + UDP + D-Tagatose 1,6-biphosphate  (cytosol)

29. ITP:D-Tagatose 6-phosphate 1-phosphotransferase, EC 2.7.1.11
   ITP + D-Tagatose 6-phosphate → H+ + IDP + D-Tagatose 1,6-biphosphate  (cytosol)

30. CTP:D-fructose-6-phosphate 1-phosphotransferase, EC 2.7.1.11
   CTP + 6-O-phosphonato-beta-D-fructofuranose → H+ + CDP + 1,6-di-O-phosphonato-beta-D-fructofuranose  (cytosol)

31. UTP:D-fructose-6-phosphate 1-phosphotransferase, EC 2.7.1.11
   UTP + 6-O-phosphonato-beta-D-fructofuranose → H+ + UDP + 1,6-di-O-phosphonato-beta-D-fructofuranose  (cytosol)

32. ITP:D-fructose-6-phosphate 1-phosphotransferase, EC 2.7.1.11
   ITP + 6-O-phosphonato-beta-D-fructofuranose → H+ + IDP + 1,6-di-O-phosphonato-beta-D-fructofuranose  (cytosol)

33. ATP:D-fructose-6-phosphate 1-phosphotransferase, EC 2.7.1.11
   ATP + 6-O-phosphonato-beta-D-fructofuranose → H+ + ADP + 1,6-di-O-phosphonato-beta-D-fructofuranose  (cytosol)

34. Ribulose Phosphate 3 Epimerase, EC 5.1.3.1
   L-ribulose-5-phosphate ⇌ L-Xylulose 5-phosphate  (cytosol)
   Genes: NZ_CP004387_1_3340496_3339825

Genes: NZ_CP004387_1_192846_192196, NZ_CP004387_1_176378_178381, NZ_CP004387_1_3340496_3339825, NZ_CP004387_1_1761824_1760889